Tyrosine metabolism in an organism or community that the file does not name
Subsystem of allOutput (diCenzo-GC/S_meliloti_pSymA_swapping), a genome-scale metabolic model of an organism or community that the file does not name. It holds 6 reactions and 5 genes.
The model file names no subsystems; reactions are grouped by the subsystem or pathway that their identifiers have in BiGG, VMH, KEGG or MetaCyc, so a group may be only a fragment of its pathway.

1. Homogentisate:oxygen 1,2-oxidoreductase (decyclizing), EC 1.13.11.5
   O2 + Homogentisate -> H+ + 4-Maleylacetoacetate  (cytosol)
   Genes: Annotated_BL225C.CDS.9902

2. 4-Maleylacetoacetate cis-trans-isomerase, EC 5.2.1.2
   4-Maleylacetoacetate <-> Fumarylacetoacetate  (cytosol)
   Genes: Annotated_BL225C.CDS.9900

3. 4-Fumarylacetoacetate fumarylhydrolase, EC 3.7.1.2
   H2O + Fumarylacetoacetate <-> H+ + Fumarate + Acetoacetate  (cytosol)
   Genes: Annotated_BL225C.CDS.9900

4. L-Tyrosine carboxy-lyase, EC 4.1.1.25, 4.1.1.28
   H+ + L-Tyrosine -> CO2 + Tyramine  (cytosol)
   Genes: Annotated_BL225C.CDS.13690

5. Tyramine:oxygen oxidoreductase(deaminating)(flavin-containing), EC 1.4.3.21, 1.4.3.4, 1.4.3.6
   H2O + O2 + Tyramine -> NH3 + H2O2 + 4-Hydroxyphenylacetaldehyde  (cytosol)
   Genes: Annotated_BL225C.CDS.3833

6. rxn01203, EC 4.1.2.-
   2,4-Dihydroxyhept-2-enedioate -> Pyruvate + 4-Oxobutanoate  (cytosol)
   Genes: Annotated_BL225C.CDS.10257